formaldehyde assimilation II (assimilatory RuMP Cycle) in Faecalibacterium taiwanense
Subsystem of faecalibacterium_taiwanense (brovolia/bacmodel), a genome-scale metabolic model of Faecalibacterium taiwanense. It holds 20 reactions and 3 genes.

reaction | equation | compartment | EC | gene rule | PMID
rxn00545_c0: ATP:D-fructose-6-phosphate 1-phosphotransferase | ATP + D-fructose-6-phosphate → H+ + ADP + D-fructose-1,6-bisphosphate | cytosol | 2.7.1.11 | scaffold3_size318724_115 or scaffold6_size222276_145 | -
rxn00786_c0: D-fructose-1,6-bisphosphate D-glyceraldehyde-3-phosphate-lyase (glycerone-phosphate-forming) | D-fructose-1,6-bisphosphate ⇌ Glycerone-phosphate + Glyceraldehyde3-phosphate | cytosol | 4.1.2.13 | scaffold6_size222276_4 | -
rxn01334_c0: Sedoheptulose 1,7-bisphosphate D-glyceraldehyde-3-phosphate-lyase | Sedoheptulose 1,7-bisphosphate ⇌ Glycerone-phosphate + D-Erythrose4-phosphate | cytosol | 4.1.2.13 | scaffold6_size222276_4 | -
rxn01870_c0: D-Fructose 1-phosphate D-glyceraldehyde-3-phosphate-lyase | D-fructose-1-phosphate ⇌ Glycerone-phosphate + D-Glyceraldehyde | cytosol | 4.1.2.13 | scaffold6_size222276_4 | -
rxn15116_c0: beta-D-fructose-1,6-bisphosphate D-glyceraldehyde-3-phosphate-lyase (glycerone-phosphate-forming) | 1,6-di-O-phosphonato-beta-D-fructofuranose ⇌ Glycerone-phosphate + Glyceraldehyde3-phosphate | cytosol | 4.1.2.13 | scaffold6_size222276_4 | -
rxn00554_c0: CTP:D-fructose-6-phosphate 1-phosphotransferase | CTP + D-fructose-6-phosphate → H+ + CDP + D-fructose-1,6-bisphosphate | cytosol | 2.7.1.11 | scaffold3_size318724_115 or scaffold6_size222276_145 | -
rxn00556_c0: UTP:D-fructose-6-phosphate 1-phosphotransferase | UTP + D-fructose-6-phosphate → H+ + UDP + D-fructose-1,6-bisphosphate | cytosol | 2.7.1.11 | scaffold3_size318724_115 or scaffold6_size222276_145 | -
rxn00557_c0: ITP:D-fructose-6-phosphate 1-phosphotransferase | ITP + D-fructose-6-phosphate → H+ + IDP + D-fructose-1,6-bisphosphate | cytosol | 2.7.1.11 | scaffold3_size318724_115 or scaffold6_size222276_145 | -
rxn01343_c0: ATP:Sedoheptulose 7-phosphate 1-phosphotransferase | ATP + Sedoheptulose7-phosphate → H+ + ADP + Sedoheptulose 1,7-bisphosphate | cytosol | 2.7.1.11 | scaffold3_size318724_115 or scaffold6_size222276_145 | -
rxn01346_c0: CTP:Sedoheptulose 7-phosphate 1-phosphotransferase | CTP + Sedoheptulose7-phosphate → H+ + CDP + Sedoheptulose 1,7-bisphosphate | cytosol | 2.7.1.11 | scaffold3_size318724_115 or scaffold6_size222276_145 | -
rxn01347_c0: UTP:Sedoheptulose 7-phosphate 1-phosphotransferase | UTP + Sedoheptulose7-phosphate → H+ + UDP + Sedoheptulose 1,7-bisphosphate | cytosol | 2.7.1.11 | scaffold3_size318724_115 or scaffold6_size222276_145 | -
rxn01348_c0: ITP:Sedoheptulose 7-phosphate 1-phosphotransferase | ITP + Sedoheptulose7-phosphate → H+ + IDP + Sedoheptulose 1,7-bisphosphate | cytosol | 2.7.1.11 | scaffold3_size318724_115 or scaffold6_size222276_145 | -
rxn02314_c0: ATP:D-tagatose-6-phosphate 1-phosphotransferase | ATP + D-Tagatose 6-phosphate → H+ + ADP + D-Tagatose 1,6-biphosphate | cytosol | 2.7.1.11 | scaffold3_size318724_115 or scaffold6_size222276_145 | -
rxn02315_c0: CTP:D-Tagatose 6-phosphate 1-phosphotransferase | CTP + D-Tagatose 6-phosphate → H+ + CDP + D-Tagatose 1,6-biphosphate | cytosol | 2.7.1.11 | scaffold3_size318724_115 or scaffold6_size222276_145 | -
rxn02316_c0: UTP:D-Tagatose 6-phosphate 1-phosphotransferase | UTP + D-Tagatose 6-phosphate → H+ + UDP + D-Tagatose 1,6-biphosphate | cytosol | 2.7.1.11 | scaffold3_size318724_115 or scaffold6_size222276_145 | -
rxn02317_c0: ITP:D-Tagatose 6-phosphate 1-phosphotransferase | ITP + D-Tagatose 6-phosphate → H+ + IDP + D-Tagatose 1,6-biphosphate | cytosol | 2.7.1.11 | scaffold3_size318724_115 or scaffold6_size222276_145 | -
rxn15063_c0: CTP:D-fructose-6-phosphate 1-phosphotransferase | CTP + 6-O-phosphonato-beta-D-fructofuranose → H+ + CDP + 1,6-di-O-phosphonato-beta-D-fructofuranose | cytosol | 2.7.1.11 | scaffold3_size318724_115 or scaffold6_size222276_145 | -
rxn15065_c0: UTP:D-fructose-6-phosphate 1-phosphotransferase | UTP + 6-O-phosphonato-beta-D-fructofuranose → H+ + UDP + 1,6-di-O-phosphonato-beta-D-fructofuranose | cytosol | 2.7.1.11 | scaffold3_size318724_115 or scaffold6_size222276_145 | -
rxn15066_c0: ITP:D-fructose-6-phosphate 1-phosphotransferase | ITP + 6-O-phosphonato-beta-D-fructofuranose → H+ + IDP + 1,6-di-O-phosphonato-beta-D-fructofuranose | cytosol | 2.7.1.11 | scaffold3_size318724_115 or scaffold6_size222276_145 | -
rxn15493_c0: ATP:D-fructose-6-phosphate 1-phosphotransferase | ATP + 6-O-phosphonato-beta-D-fructofuranose → H+ + ADP + 1,6-di-O-phosphonato-beta-D-fructofuranose | cytosol | 2.7.1.11 | scaffold3_size318724_115 or scaffold6_size222276_145 | -

Genes: scaffold3_size318724_115, scaffold6_size222276_145, scaffold6_size222276_4